dTDP-Qui3NAc biosynthesis, Glc-1P => dTDP-Qui3NAc in an organism or community that the file does not name
Subsystem of kegg_model (ArnaudBelcour/kegg2bipartitegraph), a genome-scale metabolic model of an organism or community that the file does not name. It holds 5 reactions and 8 genes.

reaction | equation | compartment | EC | gene rule | PMID
dTTP:alpha-D-glucose-1-phosphate thymidylyltransferase | dTTP + D-Glucose 1-phosphate -> Diphosphate + dTDP-glucose | cytosol | - | K00973 or K23144 | -
dTDPglucose 4,6-hydro-lyase | dTDP-glucose -> dTDP-4-oxo-6-deoxy-D-glucose + H2O | cytosol | - | K01710 | -
dTDP-4-dehydro-6-deoxy-alpha-D-glucopyranose:dTDP-3-dehydro-6-deoxy-alpha-D-glucopyranose isomerase | dTDP-4-oxo-6-deoxy-D-glucose -> dTDP-3-oxo-6-deoxy-D-glucose | cytosol | - | K19853 or K24249 | -
dTDP-3-amino-3,6-dideoxy-alpha-D-glucopyranose:2-oxoglutarate aminotransferase | dTDP-3-oxo-6-deoxy-D-glucose + L-Glutamate -> dTDP-3-amino-3,6-dideoxy-D-glucose + 2-Oxoglutarate | cytosol | - | K19854 or K24250 | -
R12549 | Acetyl-CoA + dTDP-3-amino-3,6-dideoxy-D-glucose -> CoA + dTDP-3-acetamido-3,6-dideoxy-alpha-D-glucose | cytosol | - | K24251 | -